anhydromuropeptides recycling II in an organism or community that the file does not name
Subsystem of Generated from BioCyc Pathway/Genome Database (djinnome/ecol316435-wgscyc), a genome-scale metabolic model of an organism or community that the file does not name. It holds 5 reactions.
The model file names no subsystems; reactions are grouped by the subsystem or pathway that their identifiers have in BiGG, VMH, KEGG or MetaCyc, so a group may be only a fragment of its pathway.

- GlcNAc-1,6-anhMurNAc-L-Ala-gamma-D-Glu-DAP-D-Ala: C37H57N7O20 + H2O: H2O <-> N-acetyl-beta-D-glucosamine(anhydrous)-N-acetylmuramate: C19H29N2O12 + L-Ala-gamma-D-Glu-DAP-D-Ala: C18H30N5O9 in the CCO-CYTOSOL. N-acetylmuramic acid L-alanine amidase, no gene assigned.
- N-acetyl-beta-D-glucosamine(anhydrous)-N-acetylmuramate: C19H29N2O12 + H2O: H2O <-> N-acetyl-beta-D-glucosamine: C8H15NO6 + 1,6-anhydro-N-acetyl-beta-muramate: C11H16NO7 in the CCO-CYTOSOL. RXN0-5226, no gene assigned.
- 1,6-anhydro-N-acetyl-beta-muramate: C11H16NO7 + ATP: C10H12N5O13P3 + H2O: H2O -> H+: H + N-acetyl-beta-muramate 6-phosphate: C11H17NO11P + ADP: C10H12N5O10P2 in the CCO-CYTOSOL. ATP:1,6-anhydro-N-acetyl-beta-muramate 6-phosphotransferase, no gene assigned.
- UDP-N-alpha-D-acetylmuramate: C20H28N3O19P2 + L-Ala-D-Glu-meso-A2pm: C15H25N4O8 + ATP: C10H12N5O13P3 <-> H+: H + UDP-N-acetylmuramoyl-L-alanyl-D-glutamyl-meso-2,6-diaminopimelate: C35H51N7O26P2 + ADP: C10H12N5O10P2 + phosphate: HO4P in the CCO-CYTOSOL. RXN0-2361, no gene assigned.
- L-Ala-gamma-D-Glu-DAP-D-Ala: C18H30N5O9 + H2O: H2O -> L-Ala-gamma-D-Glu-Dap: C15H25N4O8 + D-alanine: C3H7NO2 in the CCO-CYTOSOL. L-lysyl-D-alanine carboxypeptidase, no gene assigned.